acetaldehyde biosynthesis I in an organism or community that the file does not name
Subsystem of 380_genome (pavan-kumar-s/community_modelling), a genome-scale metabolic model of an organism or community that the file does not name. It holds 17 reactions and 5 genes.

1. Ethanol:NAD+ oxidoreductase, EC 1.1.1.1
   NAD + Ethanol ⇌ H+ + NADH + Acetaldehyde  (cytosol)
   Genes: NODE_16_11568_10426 or NODE_3_194775_195821 or NODE_5_193755_192700 or NODE_6_270223_272793
   KEGG R00754; MetaNetX MNXR95725

2. Glycerol:NAD+ oxidoreductase, EC 1.1.1.21, 1.1.1.139
   NAD + Glycerol ⇌ H+ + NADH + D-Glyceraldehyde  (cytosol)
   Genes: NODE_16_11568_10426 or NODE_21_24611_25450 or NODE_3_194775_195821 or NODE_5_193755_192700 or NODE_6_270223_272793
   KEGG R01036; MetaNetX MNXR95709

3. Retinol:NAD+ oxidoreductase, EC 1.1.1.1
   NAD + Retinol ⇌ H+ + NADH + Retinal  (cytosol)
   Genes: NODE_16_11568_10426 or NODE_3_194775_195821 or NODE_5_193755_192700 or NODE_6_270223_272793
   KEGG R02124; MetaNetX MNXR103439

4. Propane-1,3-diol:NAD+ 1-oxidoreductase, EC 1.1.1.1
   H+ + NADH + Propanal ⇌ NAD + Optal  (cytosol)
   Genes: NODE_16_11568_10426 or NODE_3_194775_195821 or NODE_5_193755_192700 or NODE_6_270223_272793
   KEGG R02377; MetaNetX MNXR95727

5. Phenylethylalcohol:NAD+ oxidoreductase, EC 1.1.1.1
   NAD + 2-phenylethanol ⇌ H+ + NADH + alpha-Tolualdehyde  (cytosol)
   Genes: NODE_16_11568_10426 or NODE_3_194775_195821 or NODE_5_193755_192700 or NODE_6_270223_272793
   KEGG R02611; MetaNetX MNXR95722

6. 4-Hydroxyphenylethanol:NAD+ oxidoreductase, EC 1.1.1.1
   NAD + Tyrosol ⇌ H+ + NADH + 4-Hydroxyphenylacetaldehyde  (cytosol)
   Genes: NODE_16_11568_10426 or NODE_3_194775_195821 or NODE_5_193755_192700 or NODE_6_270223_272793
   KEGG R04304; MetaNetX MNXR108795

7. rxn03282, EC 1.1.1.1
   NAD + 5beta-Cholestane-3alpha,7alpha,26-triol ⇌ H+ + NADH + 3alpha,7alpha-Dihydroxy-5beta-cholestan-26-al  (cytosol)
   Genes: NODE_16_11568_10426 or NODE_3_194775_195821 or NODE_5_193755_192700 or NODE_6_270223_272793
   KEGG R04805; MetaNetX MNXR109129

8. 3,4-Dihydroxyphenylethyleneglycol:NAD+ oxidoreductase, EC 1.1.1.1
   NAD + 3,4-Dihydroxyphenylethyleneglycol ⇌ H+ + NADH + 3,4-Dihydroxymandelaldehyde  (cytosol)
   Genes: NODE_16_11568_10426 or NODE_3_194775_195821 or NODE_5_193755_192700 or NODE_6_270223_272793
   KEGG R04880; MetaNetX MNXR94833

9. 3-Methylbutanol:NAD(P) oxidoreductase, EC 1.1.1.1
   NAD + Isoamyl alcohol ⇌ H+ + NADH + 3-Methylbutanal  (cytosol)
   Genes: NODE_16_11568_10426 or NODE_3_194775_195821 or NODE_5_193755_192700 or NODE_6_270223_272793
   MetaNetX MNXR95720

10. 1-hydroxymethylnaphthalene:NAD+ oxidoreductase, EC 1.1.1.1
   NAD + 1-Naphthalenemethanol ⇌ H+ + NADH + 1-Naphthaldehyde  (cytosol)
   Genes: NODE_16_11568_10426 or NODE_3_194775_195821 or NODE_5_193755_192700 or NODE_6_270223_272793
   KEGG R06917; MetaNetX MNXR110642

11. (2-naphthyl)methanol:NAD+ oxidoreductase, EC 1.1.1.1
   NAD + (2-Naphthyl)methanol ⇌ H+ + NADH + 2-Naphthaldehyde  (cytosol)
   Genes: NODE_16_11568_10426 or NODE_3_194775_195821 or NODE_5_193755_192700 or NODE_6_270223_272793
   KEGG R06927; MetaNetX MNXR110652

12. Trichloroethanol:NAD+ oxidoreductase, EC 1.1.1.1
   H+ + NADH + Chloral hydrate → H2O + NAD + Trichloroethanol  (cytosol)
   Genes: NODE_16_11568_10426 or NODE_3_194775_195821 or NODE_5_193755_192700 or NODE_6_270223_272793
   KEGG R07105; MetaNetX MNXR110813

13. alcophosphamide:NAD+ oxidoreductase, EC 1.1.1.1
   H+ + NADH + Aldophosphamide ⇌ NAD + Alcophosphamide  (cytosol)
   Genes: NODE_16_11568_10426 or NODE_3_194775_195821 or NODE_5_193755_192700 or NODE_6_270223_272793
   KEGG R08281; MetaNetX MNXR111836

14. 2-phenyl-1,3-propanediol monocarbamate:NAD+ oxidoreductase, EC 1.1.1.1
   NAD + 2-Phenyl-1,3-propanediol monocarbamate ⇌ H+ + NADH + 3-Carbamoyl-2-phenylpropionaldehyde  (cytosol)
   Genes: NODE_16_11568_10426 or NODE_3_194775_195821 or NODE_5_193755_192700 or NODE_6_270223_272793
   KEGG R08306; MetaNetX MNXR111858

15. 4-hydroxy-5-phenyltetrahydro-1,3-oxazin-2-one:NAD+ oxidoreductase, EC 1.1.1.1
   NAD + 4-Hydroxy-5-phenyltetrahydro-1,3-oxazin-2-one ⇌ H+ + NADH + 5-Phenyl-1,3-oxazinane-2,4-dione  (cytosol)
   Genes: NODE_16_11568_10426 or NODE_3_194775_195821 or NODE_5_193755_192700 or NODE_6_270223_272793
   KEGG R08310; MetaNetX MNXR111862

16. trans-3-Chloro-2-propene-1-ol:NAD+ oxidoreductase, EC 1.1.1.1
   NAD + trans-3-Chloro-2-propene-1-ol ⇌ H+ + NADH + 3-Chloroallyl aldehyde  (cytosol)
   Genes: NODE_16_11568_10426 or NODE_3_194775_195821 or NODE_5_193755_192700 or NODE_6_270223_272793
   KEGG R05233; MetaNetX MNXR109409

17. cis-3-Chloro-2-propene-1-ol:NAD+ oxidoreductase, EC 1.1.1.1
   NAD + cis-3-Chloro-2-propene-1-ol ⇌ H+ + NADH + cis-3-Chloroallyl aldehyde  (cytosol)
   Genes: NODE_16_11568_10426 or NODE_3_194775_195821 or NODE_5_193755_192700 or NODE_6_270223_272793
   KEGG R05234; MetaNetX MNXR109410

Genes: NODE_16_11568_10426, NODE_3_194775_195821, NODE_5_193755_192700, NODE_6_270223_272793, NODE_21_24611_25450